One subsystem of Mus musculus (SchroederLabWSU/ecMMU1868-TPS), a genome-scale metabolic model of Mus musculus: 30 reactions and 22 genes.

- Protein-Linked Serine Or Threonine Residue (O-Glycosylation Site) + Uridine-5'-Diphosphate-N-Acetyl-D-Galactosamine -> Tn Antigen + H+ + Uridine Diphosphate in the Golgi. GalNAc transferase, Golgi apparatus, encoded by Galnt12.
- Tn Antigen + Uridine-5'-Diphosphate-N-Acetyl-Alpha-D-Glucosamine -> Core 3 + H+ + Uridine Diphosphate in the Golgi. Core 3 beta-GlcNAc-transferase, Golgi apparatus (EC 2.4.1.147), encoded by B3gnt6.
- Core 3 + Uridine-5'-Diphosphate-N-Acetyl-Alpha-D-Glucosamine -> Core 4 + H+ + Uridine Diphosphate in the Golgi. Core 4 beta6-GalNAc-transferase, Golgi apparatus (EC 2.4.1.148), encoded by Gcnt3.
- Tn Antigen + Uridine-5'-Diphosphate-N-Acetyl-D-Galactosamine -> Core 5 + H+ + Uridine Diphosphate in the Golgi. Core 5 alpha-GalNAc-transferase, Golgi apparatus, no gene assigned.
- Tn Antigen + Uridine-5'-Diphosphate-N-Acetyl-Alpha-D-Glucosamine -> Core 6 + H+ + Uridine Diphosphate in the Golgi. Core 6 beta-GlcNAc-transferase A, Golgi apparatus, encoded by Gcnt1.
- Core 6 + Uridine-5'-Diphosphate-D-Galactose -> F1Alpha + H+ + Uridine Diphosphate in the Golgi. N-acetylgalactosamine 4-beta-galactosyltransferase, Golgi apparatus, no gene assigned.
- Tn Antigen + Uridine-5'-Diphosphate-N-Acetyl-D-Galactosamine -> Core 7 + H+ + Uridine Diphosphate in the Golgi. Core 7 alpha-GalNAc-transferase, Golgi apparatus, no gene assigned.
- Tn Antigen + Uridine-5'-Diphosphate-D-Galactose -> Core 8 + H+ + Uridine Diphosphate in the Golgi. N-acetylgalactosamine 3-alpha-galactosyltransferase, Golgi apparatus, no gene assigned.
- Tn Antigen + Uridine-5'-Diphosphate-D-Galactose -> T-Antigen (Core 1) + H+ + Uridine Diphosphate in the Golgi. N-acetylgalactosamine 3-beta-galactosyltransferase, Golgi apparatus (EC 2.4.1.122), encoded by C1galt1.
- T-Antigen (Core 1) + Uridine-5'-Diphosphate-N-Acetyl-Alpha-D-Glucosamine -> GlcNac-Alpha-1,4-Core 1 + H+ + Uridine Diphosphate in the Golgi. Alpha 1,4-N-acetylglucosaminyltransferase, Golgi apparatus, encoded by A4gnt.
- T-Antigen (Core 1) + Uridine-5'-Diphosphate-N-Acetyl-Alpha-D-Glucosamine -> Core 2 + H+ + Uridine Diphosphate in the Golgi. Core 2 acetylglucosaminyltransferase, Golgi apparatus (EC 2.4.1.102), encoded by Gcnt3.
- Core 2 + Uridine-5'-Diphosphate-N-Acetyl-Alpha-D-Glucosamine -> GlcNac-Alpha-1,4-Core 2 + H+ + Uridine Diphosphate in the Golgi. Alpha 1,4-N-acetylglucosaminyltransferase, Golgi apparatus, encoded by A4gnt.
- T-Antigen (Core 1) + Uridine-5'-Diphosphate-N-Acetyl-Alpha-D-Glucosamine -> Core 2 + H+ + Uridine Diphosphate in the Golgi. Core 2 acetylglucosaminyltransferase, Golgi apparatus (EC 2.4.1.102), encoded by Gcnt1.
- T-Antigen (Core 1) + Uridine-5'-Diphosphate-N-Acetyl-Alpha-D-Glucosamine -> Core 2 + H+ + Uridine Diphosphate in the Golgi. Core 2 acetylglucosaminyltransferase, Golgi apparatus (EC 2.4.1.102), encoded by Gcnt4.
- T-Antigen (Core 1) + Cytidine-5'-Monophosphate-N-Acetyl-Beta-Neuraminate -> Cytidine 5'-Monophosphate + H+ + Sialyl-T Antigen in the Golgi. Beta-galactoside alpha-2,3-sialyltransferase (T antigen), encoded by St3gal1.
- Cytidine-5'-Monophosphate-N-Acetyl-Beta-Neuraminate + Sialyl-T Antigen -> Cytidine 5'-Monophosphate + Disialyl-T Antigen + H+ in the Golgi. Alpha-N-acetylgalactosaminide alpha-2,6-sialyltransferase, encoded by St6galnac1.
- Tn Antigen + Cytidine-5'-Monophosphate-N-Acetyl-Beta-Neuraminate -> Cytidine 5'-Monophosphate + H+ + Sialyl-Tn Antigen in the Golgi. Alpha-N-acetylgalactosaminide alpha-2,6-sialyltransferase (EC 2.4.99.3), encoded by St6galnac1.
- Protein-Linked Serine Or Threonine Residue (O-Glycosylation Site) + Uridine-5'-Diphosphate-N-Acetyl-D-Galactosamine -> Tn Antigen + H+ + Uridine Diphosphate in the Golgi. GalNAc transferase, Golgi apparatus, encoded by Galnt2.
- Protein-Linked Serine Or Threonine Residue (O-Glycosylation Site) + Uridine-5'-Diphosphate-N-Acetyl-D-Galactosamine -> Tn Antigen + H+ + Uridine Diphosphate in the Golgi. GalNAc transferase, Golgi apparatus, encoded by Galnt7.
- Protein-Linked Serine Or Threonine Residue (O-Glycosylation Site) + Uridine-5'-Diphosphate-N-Acetyl-D-Galactosamine -> Tn Antigen + H+ + Uridine Diphosphate in the Golgi. GalNAc transferase, Golgi apparatus, encoded by Galnt14.
- Protein-Linked Serine Or Threonine Residue (O-Glycosylation Site) + Uridine-5'-Diphosphate-N-Acetyl-D-Galactosamine -> Tn Antigen + H+ + Uridine Diphosphate in the Golgi. GalNAc transferase, Golgi apparatus, encoded by Galnt11.
- Protein-Linked Serine Or Threonine Residue (O-Glycosylation Site) + Uridine-5'-Diphosphate-N-Acetyl-D-Galactosamine -> Tn Antigen + H+ + Uridine Diphosphate in the Golgi. GalNAc transferase, Golgi apparatus, encoded by Galnt3.
- Protein-Linked Serine Or Threonine Residue (O-Glycosylation Site) + Uridine-5'-Diphosphate-N-Acetyl-D-Galactosamine -> Tn Antigen + H+ + Uridine Diphosphate in the Golgi. GalNAc transferase, Golgi apparatus, encoded by Galnt1.
- Protein-Linked Serine Or Threonine Residue (O-Glycosylation Site) + Uridine-5'-Diphosphate-N-Acetyl-D-Galactosamine -> Tn Antigen + H+ + Uridine Diphosphate in the Golgi. GalNAc transferase, Golgi apparatus, encoded by Galnt9.
- Protein-Linked Serine Or Threonine Residue (O-Glycosylation Site) + Uridine-5'-Diphosphate-N-Acetyl-D-Galactosamine -> Tn Antigen + H+ + Uridine Diphosphate in the Golgi. GalNAc transferase, Golgi apparatus, encoded by Galnt4.
- Protein-Linked Serine Or Threonine Residue (O-Glycosylation Site) + Uridine-5'-Diphosphate-N-Acetyl-D-Galactosamine -> Tn Antigen + H+ + Uridine Diphosphate in the Golgi. GalNAc transferase, Golgi apparatus, encoded by Galnt10.
- Protein-Linked Serine Or Threonine Residue (O-Glycosylation Site) + Uridine-5'-Diphosphate-N-Acetyl-D-Galactosamine -> Tn Antigen + H+ + Uridine Diphosphate in the Golgi. GalNAc transferase, Golgi apparatus, encoded by Galnt13.
- Protein-Linked Serine Or Threonine Residue (O-Glycosylation Site) + Uridine-5'-Diphosphate-N-Acetyl-D-Galactosamine -> Tn Antigen + H+ + Uridine Diphosphate in the Golgi. GalNAc transferase, Golgi apparatus, encoded by Galnt6.
- Protein-Linked Serine Or Threonine Residue (O-Glycosylation Site) + Uridine-5'-Diphosphate-N-Acetyl-D-Galactosamine -> Tn Antigen + H+ + Uridine Diphosphate in the Golgi. GalNAc transferase, Golgi apparatus, encoded by Galnt15.
- Protein-Linked Serine Or Threonine Residue (O-Glycosylation Site) + Uridine-5'-Diphosphate-N-Acetyl-D-Galactosamine -> Tn Antigen + H+ + Uridine Diphosphate in the Golgi. GalNAc transferase, Golgi apparatus, encoded by Galnt5.

Subsystem: O-glycan metabolism